Glucosinolate biosynthesis in an organism or community that the file does not name
Subsystem of Automatically generated from KEGG database (eljungqvist/eciGEL), a genome-scale metabolic model of an organism or community that the file does not name. It holds 12 reactions and 1 gene.

- 2-(2'-Methylthio)ethylmalic acid + 0.780748 prot_AKU25958.1 → 3-(2'-Methylthio)ethylmalic acid in the cytosol. 2-(2'-methylthio)ethylmalate hydroxymutase (EC 4.2.1.170), encoded by IB49_05160. Included by getKEGGModelForOrganism (using HMMs)
- 3-(2'-Methylthio)ethylmalic acid + 389.259 prot_AKU25958.1 → 2-(2'-Methylthio)ethylmalic acid in the cytosol. 2-(2'-methylthio)ethylmalate hydroxymutase (reversible) (EC 4.2.1.170), encoded by IB49_05160. Included by getKEGGModelForOrganism (using HMMs)
- 2-(3'-Methylthio)propylmalic acid + 6.00748e-05 prot_AKU25958.1 → 3-(3'-Methylthio)propylmalic acid in the cytosol. 2-(3'-methylthio)propylmalate hydroxymutase (EC 4.2.1.170), encoded by IB49_05160. Included by getKEGGModelForOrganism (using HMMs)
- 3-(3'-Methylthio)propylmalic acid + 0.00123932 prot_AKU25958.1 → 2-(3'-Methylthio)propylmalic acid in the cytosol. 2-(3'-methylthio)propylmalate hydroxymutase (reversible) (EC 4.2.1.170), encoded by IB49_05160. Included by getKEGGModelForOrganism (using HMMs)
- 2-(4'-Methylthio)butylmalic acid + 0.0687531 prot_AKU25958.1 → 3-(4'-Methylthio)butylmalic acid in the cytosol. 2-(3'-methylthio)butylmalate hydroxymutase (EC 4.2.1.170), encoded by IB49_05160. Included by getKEGGModelForOrganism (using HMMs)
- 3-(4'-Methylthio)butylmalic acid + 0.0202322 prot_AKU25958.1 → 2-(4'-Methylthio)butylmalic acid in the cytosol. 2-(3'-methylthio)butylmalate hydroxymutase (reversible) (EC 4.2.1.170), encoded by IB49_05160. Included by getKEGGModelForOrganism (using HMMs)
- 2-(5'-Methylthio)pentylmalic acid + 0.484391 prot_AKU25958.1 → 3-(5'-Methylthio)pentylmalic acid in the cytosol. 2-(3'-methylthio)pentylmalate hydroxymutase (EC 4.2.1.170), encoded by IB49_05160. Included by getKEGGModelForOrganism (using HMMs)
- 3-(5'-Methylthio)pentylmalic acid + 2.65934 prot_AKU25958.1 → 2-(5'-Methylthio)pentylmalic acid in the cytosol. 2-(3'-methylthio)pentylmalate hydroxymutase (reversible) (EC 4.2.1.170), encoded by IB49_05160. Included by getKEGGModelForOrganism (using HMMs)
- 2-(6'-Methylthio)hexylmalic acid + 0.00714342 prot_AKU25958.1 → 3-(6'-Methylthio)hexylmalic acid in the cytosol. 2-(3'-methylthio)hexylmalate hydroxymutase (EC 4.2.1.170), encoded by IB49_05160. Included by getKEGGModelForOrganism (using HMMs)
- 3-(6'-Methylthio)hexylmalic acid + 0.0649898 prot_AKU25958.1 → 2-(6'-Methylthio)hexylmalic acid in the cytosol. 2-(3'-methylthio)hexylmalate hydroxymutase (reversible) (EC 4.2.1.170), encoded by IB49_05160. Included by getKEGGModelForOrganism (using HMMs)
- 2-(7'-Methylthio)heptylmalic acid + 0.0156508 prot_AKU25958.1 → 3-(7'-Methylthio)heptylmalic acid in the cytosol. 2-(3'-methylthio)heptylmalate hydroxymutase (EC 4.2.1.170), encoded by IB49_05160. Included by getKEGGModelForOrganism (using HMMs)
- 3-(7'-Methylthio)heptylmalic acid + 0.0318211 prot_AKU25958.1 → 2-(7'-Methylthio)heptylmalic acid in the cytosol. 2-(3'-methylthio)heptylmalate hydroxymutase (reversible) (EC 4.2.1.170), encoded by IB49_05160. Included by getKEGGModelForOrganism (using HMMs)